One subsystem of Bacteroides coprophilus DSM 18228 (cgj-tang/MAMBO_MCMC_run), a genome-scale metabolic model of Phocaeicola coprophilus DSM 18228 = JCM 13818: 13 reactions and 12 genes.
The model file names no subsystems; reactions are grouped by the subsystem or pathway that their identifiers have in BiGG, VMH, KEGG or MetaCyc, so a group may be only a fragment of its pathway.

1. aconitase, EC 4.2.1.3
   Citrate ⇌ Isocitrate  (cytosol)
   Genes: 547042.5.peg.749 [g34]

2. aconitase (half-reaction B, Isocitrate hydro-lyase), EC 4.2.1.3
   cis-Aconitate + Water ⇌ Isocitrate  (cytosol)
   Genes: 0000000.0.peg.749 [g35]

3. isocitrate dehydrogenase (NADP), EC 1.1.1.42
   Isocitrate + Nicotinamide adenine dinucleotide phosphate → 2-Oxoglutarate + carbon dioxide + Nicotinamide adenine dinucleotide phosphate - reduced  (cytosol)
   Genes: 547042.5.peg.750 [g318]

4. aconitase (half-reaction A, Citrate hydro-lyase), EC 4.2.1.3
   Citrate ⇌ cis-Aconitate + Water  (cytosol)
   Genes: 0000000.0.peg.749 [g35]

5. Oxaloacetate synthase, reversible, EC 2.3.3.1, 2.3.3.3, 4.1.3.7
   Citrate + Coenzyme A + proton ⇌ Acetyl-CoA + Water + Oxaloacetate  (cytosol)
   Genes: 547042.5.peg.751 [g421]

6. malate dehydrogenase, EC 1.1.1.37
   (S)-malate(2-) + Nicotinamide adenine dinucleotide ⇌ proton + Nicotinamide adenine dinucleotide - reduced + Oxaloacetate  (cytosol)
   Genes: 547042.5.peg.2031 [g369]

7. phosphoenolpyruvate carboxykinase, EC 4.1.1.49
   ATP + Oxaloacetate ⇌ ADP + carbon dioxide + Phosphoenolpyruvate  (cytosol)
   Genes: 547042.5.peg.133 [g474]

8. fumarate reductase, EC 1.3.99.1
   Fumarate + Menaquinol 8 → Menaquinone 8 + Succinate  (cytosol)
   Genes: 0000000.0.peg.111 [g247] and 0000000.0.peg.112 [g248]

9. succinate dehydrogenase (irreversible) (menaquinone8)
   Menaquinone 8 + Succinate → Fumarate + Menaquinol 8  (cytosol)
   Genes: 547042.5.peg.110 [g529] and 547042.5.peg.111 [g530] and 547042.5.peg.112 [g531]

10. fumarate reductase, EC 1.3.99.1
   2-Demethylmenaquinol 8 + Fumarate → 2-Demethylmenaquinone 8 + Succinate  (cytosol)
   Genes: 0000000.0.peg.111 [g247] and 0000000.0.peg.112 [g248]

11. succinate dehydrogenase, EC 1.3.5.2
   Flavin adenine dinucleotide oxidized + Succinate ⇌ Flavin adenine dinucleotide reduced + Fumarate  (cytosol)
   Genes: 0000000.0.peg.111 [g247] and 0000000.0.peg.112 [g248]

12. fumarase, EC 4.2.1.2
   Fumarate + Water ⇌ (S)-malate(2-)  (cytosol)
   Genes: 547042.5.peg.2290 [g251]

13. succinyl-CoA synthetase (ADP-forming), EC 6.2.1.5
   ATP + Coenzyme A + Succinate ⇌ ADP + hydrogenphosphate + Succinyl-CoA  (cytosol)

Subsystem: Citric Acid Cycle